Histidine metabolism in an organism or community that the file does not name
Subsystem of MegaModel for ASV00895 from 2 GCFs (ModelSEED/ProjectNotebooks), a genome-scale metabolic model of an organism or community that the file does not name. It holds 11 reactions and 14 genes.
The model file names no subsystems; reactions are grouped by the subsystem or pathway that their identifiers have in BiGG, VMH, KEGG or MetaCyc, so a group may be only a fragment of its pathway.

1. histidinol-phosphatase (HISTP), EC 3.1.3.15
   L-Histidinol phosphate + H2O → L-Histidinol + phosphate  (cytosol)
   Genes: Curtobacterium_flaccumfaciens_MEB126__.RAST.CDS.1414 or Curtobacterium_flaccumfaciens_MEB126__.RAST.CDS.1791

2. L-histidinol:NAD+ oxidoreductase (HISTDOX)
   L-Histidinol + NAD+ ⇌ L-Histidinal + H+ + NADH  (cytosol)
   Genes: Curtobacterium_flaccumfaciens_MEB126__.RAST.CDS.2277

3. L-histidinal:NAD+ oxidoreductase (HISTLOX)
   H2O + L-Histidinal + NAD+ → 2 H+ + L-histidine + NADH  (cytosol)
   Genes: Curtobacterium_flaccumfaciens_MEB126__.RAST.CDS.2277

4. Imidazole Acetaldeyde Dehydrogenase (IMACTD), EC 1.2.1.3
   imidazole-4-acetaldehyde + H2O + NAD+ → imidazol-4-ylacetate + 2 H+ + NADH  (cytosol)
   Genes: Curtobacterium_flaccumfaciens_MEB126__.RAST.CDS.1783 or Curtobacterium_flaccumfaciens_MEB126__.RAST.CDS.2205

5. Phosphoribosylpyrophosphate Synthetase (PRPPS), EC 2.7.6.1
   ATP + alpha-D-Ribose 5-phosphate ⇌ AMP + H+ + 5-Phospho-alpha-D-ribose 1-diphosphate  (cytosol)
   Genes: Curtobacterium_flaccumfaciens_MEB126__.RAST.CDS.1535 or Curtobacterium_flaccumfaciens_MEB126__.RAST.CDS.3343

6. ATP phosphoribosyltransferase (ATPPRT), EC 2.4.2.17
   ATP + 5-Phospho-alpha-D-ribose 1-diphosphate → 1-(5-Phosphoribosyl)-ATP + Diphosphate  (cytosol)
   Genes: Curtobacterium_flaccumfaciens_MEB126__.RAST.CDS.2222

7. phosphoribosyl-ATP pyrophosphatase (PRATPP), EC 3.6.1.31
   H2O + 1-(5-Phosphoribosyl)-ATP → H+ + Diphosphate + 1-(5-Phosphoribosyl)-AMP  (cytosol)
   Genes: Curtobacterium_flaccumfaciens_MEB126__.RAST.CDS.2220 and Curtobacterium_flaccumfaciens_MEB126__.RAST.CDS.2223

8. phosphoribosyl-AMP cyclohydrolase (PRAMPC), EC 3.5.4.19
   1-(5-Phosphoribosyl)-AMP + H2O → 1-(5-Phosphoribosyl)-5-[(5-phosphoribosylamino)methylideneamino]imidazole-4-carboxamide  (cytosol)
   Genes: Curtobacterium_flaccumfaciens_MEB126__.RAST.CDS.2223 and Curtobacterium_flaccumfaciens_MEB126__.RAST.CDS.2220

9. 1-(5-phosphoribosyl)-5-[(5-phosphoribosylamino)methylideneamino)imidazole-4-carboxamide isomerase (PRMICI), EC 5.3.1.16
   1-(5-Phosphoribosyl)-5-[(5-phosphoribosylamino)methylideneamino]imidazole-4-carboxamide ⇌ 5-[(5-phospho-1-deoxyribulos-1-ylamino)methylideneamino]-1-(5-phosphoribosyl)imidazole-4-carboxamide  (cytosol)
   Genes: Curtobacterium_flaccumfaciens_MEB126__.RAST.CDS.354

10. Imidazole-glycerol-3-phosphate synthase (IG3PS), EC 2.4.2.-
   5-[(5-phospho-1-deoxyribulos-1-ylamino)methylideneamino]-1-(5-phosphoribosyl)imidazole-4-carboxamide + L-glutamine → D-erythro-1-(Imidazol-4-yl)glycerol 3-phosphate + 5-Amino-1-(5-Phospho-D-ribosyl)imidazole-4-carboxamide + L-glutamate + H+  (cytosol)
   Genes: Curtobacterium_flaccumfaciens_MEB126__.RAST.CDS.2221 and Curtobacterium_flaccumfaciens_MEB126__.RAST.CDS.355

11. imidazoleglycerol-phosphate dehydratase (IGPDH), EC 4.2.1.19
   D-erythro-1-(Imidazol-4-yl)glycerol 3-phosphate → H2O + 3-(Imidazol-4-yl)-2-oxopropyl phosphate  (cytosol)
   Genes: Curtobacterium_flaccumfaciens_MEB126__.RAST.CDS.356

Genes: Curtobacterium_flaccumfaciens_MEB126__.RAST.CDS.2222, Curtobacterium_flaccumfaciens_MEB126__.RAST.CDS.2277, Curtobacterium_flaccumfaciens_MEB126__.RAST.CDS.1414, Curtobacterium_flaccumfaciens_MEB126__.RAST.CDS.1791, Curtobacterium_flaccumfaciens_MEB126__.RAST.CDS.2221, Curtobacterium_flaccumfaciens_MEB126__.RAST.CDS.355, Curtobacterium_flaccumfaciens_MEB126__.RAST.CDS.356, Curtobacterium_flaccumfaciens_MEB126__.RAST.CDS.1783, Curtobacterium_flaccumfaciens_MEB126__.RAST.CDS.2205, Curtobacterium_flaccumfaciens_MEB126__.RAST.CDS.2223, Curtobacterium_flaccumfaciens_MEB126__.RAST.CDS.2220, Curtobacterium_flaccumfaciens_MEB126__.RAST.CDS.354, Curtobacterium_flaccumfaciens_MEB126__.RAST.CDS.1535, Curtobacterium_flaccumfaciens_MEB126__.RAST.CDS.3343